Generic genome-scale metabolic model of Homo sapiens (saracardoso/Metabolic_Models): Isolated
Organism: Homo sapiens
19 reactions and 472 genes.

- cocaine + H2O => benzoate + ecgonine-methyl ester + H+ in the cytosol. Carboxylesterase (EC 3.1.1.1, 3.1.1.84, 3.1.1.56), encoded by CES5A or CES3 or CES2 or CES1. KEGG R06728; MetaNetX MNXR110488.
- cocaine + H2O => benzoate + ecgonine-methyl ester + H+ in the endoplasmic reticulum. HMR_8645 (EC 3.1.1.84), encoded by CES2. KEGG R06728; MetaNetX MNXR96850.
- H2O + isomaltose => 2 glucose in the extracellular. HMR_9465 (EC 3.2.1.10), encoded by SI. PMID 17194452. KEGG R01718; MetaNetX MNXR101625, MNXR107140.
- hippurate + SAM => H+ + O-methylhippurate + SAH in the cytosol. HMR_9474 (EC 2.1.1.6), encoded by COMT or LRRC51 or TOMT. PMID 4436409. MetaNetX MNXR103614.
- 2 H2O + kinetensin => kinetensin 1-3 + kinetensin 4-8 + leucine in the extracellular. HMR_9483 (EC 3.4.21.59), encoded by TPSD1 or TPSAB1 or TPSB2. PMID 1800960.
- GTP + L-hydroxylysine <=> GDP + 5-Phosphonooxy-L-lysine in the cytosol. GTP:5-Hydroxy-L-Lysine O-Phosphotransferase (EC 2.7.1.81), encoded by HYKK. KEGG R03378; MetaNetX MNXR100675.
- H2O + 5-Phosphonooxy-L-lysine => 2-aminoadipate 6-semialdehyde + H+ + NH3 + Pi in the cytosol. 5-Phosphonooxy-L-Lysine Phospho-Lyase (EC 4.2.3.134), encoded by PHYKPL. KEGG R10270; MetaNetX MNXR95619.
- H2O + lactose-6-phosphate => lactose + Pi in the extracellular. HMR_9556 (EC 3.2.1.23), encoded by LCT and GLB1L and GLB1 and TMPPE. PMID 3109378. KEGG R01679; MetaNetX MNXR105332.
- H2O + retinyl palmitate => H+ + palmitate + retinol in the extracellular. HMR 9561, encoded by CLPS. PMID 10769148, 8017323. KEGG R02368; MetaNetX MNXR125123.
- gamma-glutamyl-beta-cyanoalanine + H2O => glutamate + H+ + L-3-cyanoalanine in the extracellular. HMR_9571 (EC 2.3.2.2), encoded by GGT5 or GGT1 or GGTLC2 or GGT7 or GGT2P or GGT6 or GGTLC3. PMID 1968061. KEGG R03970; MetaNetX MNXR105361.
- glutamate + 2 H+ + L-3-cyanoalanine => CO2 + gamma-glutamyl-3-aminopropiononitrile + H2O in the extracellular. HMR_9572 (EC 2.3.2.2), encoded by GGT5 or GGT1 or GGTLC2 or GGT7 or GGT2P or GGT6 or GGTLC3. PMID 1968061. KEGG R03971; MetaNetX MNXR105362, MNXR108560.
- 2 [phosphorylase B] + 4 ATP => [phosphorylase A] + 4 ADP in the cytosol. HMR_9488 (EC 2.7.11.19), encoded by (PHKA1 and PHKB and PHKG1) or PHKA2 or CALM2 or PHKG2 or CALM3 or CALM1. KEGG R00076; MetaNetX MNXR106377.
- [phosphorylase A] + 4 H2O => 2 [phosphorylase B] + 4 H+ + 4 Pi in the cytosol. HMR_9489 (EC 3.1.3.17), no gene assigned. KEGG R00077; MetaNetX MNXR106378.
- m00190c + ATP => [myosin light chain]-phosphate + ADP in the cytosol. HMR_9493 (EC 2.7.11.18), encoded by MYLK or MYLK2 or OBSL1 or MYLK3 or MYLK4. KEGG R03150; MetaNetX MNXR107985.
- [myosin light chain]-phosphate + H2O => m00190c + H+ + Pi in the cytosol. HMR_9494 (EC 3.1.3.53), no gene assigned. KEGG R03151; MetaNetX MNXR107986.
- [pyruvate dehydrogenase (acetyl transferring)]-phosphate + H2O => [pyruvate dehydrogenase (acetyl transferring)] + Pi in the cytosol. HMR_9516 (EC 3.1.3.43), encoded by PDP1 or PDP2. KEGG R03450; MetaNetX MNXR108180.
- [pyruvate dehydrogenase (acetyl transferring)] + ATP => [pyruvate dehydrogenase (acetyl transferring)]-phosphate + ADP + H+ in the cytosol. HMR_9517 (EC 2.7.11.2), encoded by PDK4 or PDK2 or PDK3 or PDK1. KEGG R03449; MetaNetX MNXR108179.
- [protein] + ATP => ADP + phosphoprotein in the cytosol. HMR_9577 (EC 2.7.11.1, 2.7.11.8, 2.7.11.9, 2.7.11.10, 2.7.11.11, 2.7.11.12, 2.7.11.13, 2.7.11.17, 2.7.11.21, 2.7.11.22, 2.7.11.24, 2.7.11.25, 2.7.11.30, 2.7.12.1, 2.7.12.2), encoded by (TGFBR1 and TGFBR2) or (IKBKB and CHUK) or (TRPM7 and TRPM6) or (CSNK2A2 and CSNK2A1) or (CDK8 and CDK19) or (RAF1 and BRAF) or CAMKK1 or PRKAR2B or MAP3K14 or MAP3K9 or CDKL3 or MARK4 or CDKL5 or CAMK1G or CDK11A or DYRK4 or MAP4K3 or MAP4K5 or CLK1 or PRKCH or VRK2 or MAP2K3 or DAPK2 or TRIO or MAPK9 or EIF2AK2 or CDK14 or CAMK2B or RIOK2 or CDK17 or WNK1 or HIPK2 or PKN2 or MAP2K4 or SLK or PRKCQ or CDK13 or PRKCZ or ROCK1 or MAST4 or MAPK6 or TESK2 or CSNK2A2 or CAMK2A or MAP4K4 or RPS6KA2 or MYO3B or PRKACA or RPS6KA6 or SPEG or MARK2 or STK10 or MAP3K13 or NUAK1 or MARK3 or MAP2K7 or PAK3 or ARAF or MKNK1 or MOK or STK17B or ULK2 or MAP3K4 or MAST2 or EIF2AK1 or NLK or AURKA or MAPKAPK5 or IRAK3 or MAP3K20 or MAP3K1 or MYO3A or SRPK1 or CDC7 or MAST3 or MKNK2 or MAPK1 or CDKL1 or VRK1 or RPS6KA5 or SGK2 or STK4 or CSNK2A1 or PAK5 or RIOK3 or PIM2 or CDK16 or STK24 or MAPK3 or SGK3 or RIPK2 or STK3 or MAP4K1 or DMPK or VRK3 or AURKC or DYRK1B or AKT2 or PRKD2 or MAST1 or CDK6 or PRKAG2 or LIMK1 or TESK1 or MAPK8 or BMPR1A or MAP3K8 or RPS6KB1 or PRKAR1A or MAP2K6 or MAPK10 or HIPK3 or CAMKK2 or MAK or MAPK14 or STK38 or CILK1 or PRP4K or TTK or CERT1 or CLK4 or CSNK1A1 or PRKAR2A or NEK11 or MAPKAPK3 or ACVR2B or NEK4 or ACVR1 or STK16 or PASK or STK25 or PRKD3 or AAK1 or MARK1 or AKT3 or CDK18 or NEK2 or RPS6KA1 or STK11 or SGK1 or NEK6 or NEK9 or MASTL or ACVR2A or CIT or PKN1 or CDK2 or ACVR1C or RIOK1 or GTF2F1 or STK35 or WNK4 or PRKCG or MAP2K2 or DYRK2 or PKMYT1 or EIF2AK4 or RIPK3 or PRKCSH or STK33 or PAK4 or MAP3K10 or PNCK or LATS1 or PRKAB2 or PRKAA1 or DSTYK or DCLK1 or CSNK1G2 or CDK7 or IRAK2 or CAMK1 or ROCK2 or ERN2 or STK26 or TAOK3 or SRPK2 or MAP3K7 or AMHR2 or CDK4 or ACVR1B or NEK3 or RPS6KC1 or CDK9 or PIM1 or RIPK1 or NEK1 or MAP2K5 or BUB1B-PAK6 or CDK15 or PRKG2 or BMPR1B or BMP2K or CDKL2 or ACVRL1 or MAP3K12 or TSSK4 or ULK3 or PDPK1 or MINK1 or CSNK1D or MAPK4 or HUNK or AKT1 or PLK4 or MAP3K6 or PRKACB or DYRK3 or MAP3K21 or CDC42BPA or CAMK2D or PLK2 or MYLK4 or TLK2 or CASK or TAF1 or PSKH2 or CAMK2G or PAK1 or ATM or CHEK1 or TAOK2 or LATS2 or CSNK1G3 or NEK7 or UHMK1 or CAMK4 or STK32B or PRKCA or LRRK1 or TNIK or TTN or CDK20 or MAPK13 or BUB1B or SMG1 or DYRK1A or PINK1 or PSKH1 or KALRN or PKN3 or BRSK1 or TAOK1 or SIK3 or NEK8 or RPS6KA4 or PRKAA2 or TSSK3 or MAPKAPK2 or HIPK1 or STK36 or NUAK2 or PRKCI or SNRK or PRKCD or STK17A or CDK5 or FASTK or PRKACG or WNK2 or MELK or STK32C or ILK or WEE1 or MAPK7 or PRKCB or PLK1 or CDK12 or DAPK3 or ULK4 or MAP4K2 or PBK or MLKL or MAP2K1 or CSNK1G1 or STK32A or BUB1 or MAP3K2 or SIK2 or CDK1 or DCLK2 or PRKCE or CDC42BPG or EIF2AK3 or TP53RK or MOS or OXSR1 or MAP3K11 or PLK3 or BRSK2 or ATR or RPS6KB2 or CLK2 or ULK1 or RPS6KA3 or TSSK6 or ERN1 or GAK or AURKB or CLK3 or CSNK1A1L or PAK2 or MAP3K15 or MAPK15 or LMTK1 or LIMK2 or CAMK1D or RIPK4 or TBK1 or CHEK2 or PRKX or IRAK1 or PRKD1 or SRPK3 or CDK10 or MAPK11 or PRKG1 or BCR or MAPK12 or PRKAR1B or SBK1 or LRRK2 or STK31 or PIK3R4 or WNK3 or DAPK1 or NEK5 or MAP3K5 or IRAK4 or PIM3 or TLK1 or STK39 or CDC42BPB or MAP3K3 or BMPR2 or WHR1 or CSNK2B or CDKL4 or TSSK2 or STK38L or TSSK1B or CSNK1E or WEE2 or CDK11B or CDK3 or PRKDC or IKBKE. KEGG R00162; MetaNetX MNXR106414.
- H2O + phosphoprotein => [protein] + H+ + Pi in the cytosol. HMR_9578 (EC 3.1.3.16), encoded by (PPP3CA and PPP3R1) or (PPP2R1A and PPP2CA) or (PPP2CB and PPP2R1A and PPP2R2A) or PPP5C or PHLPP2 or CTDP1 or PPP2R3A or PPP2R2C or DUSP13B or DUSP12 or PHLPP1 or SSH1 or PPEF1 or PPM1F or CDKN3 or PPM1A or PPP3CB or DUSP3 or PTPMT1 or DUSP16 or EPM2A or DUSP22 or PPM1G or PPP6C or PPP1R3C or DUSP1 or DUSP4 or PPP3CC or RPAP2 or STYXL1 or DUSP9 or PPP1R1B or ILKAP or DUSP26 or PPP1R1A or PPP2R1B or PPM1B or DUSP5 or DUSP6 or SSH2 or DUSP10 or DUSP11 or CTDSP1 or CTDSPL or DUSP15 or PPP4C or PPP1R3A or PPEF2 or PPP2R2B or DUSP2 or DUSP23 or SSU72 or DUSP19 or PPM1K or DUSP7 or PPM1M or UBLCP1 or DUSP18 or PPP2R3B or PPM1D or PPP1CA or SSH3 or PPM1E or CTDSP2 or PPP1R2 or DUSP8 or PPP1CC or PPP3R2 or DUSP28 or DUSP29 or DUSP21 or STYXL2 or PPP1CB or PGAM5 or DUSP14. KEGG R00164; MetaNetX MNXR106415.